Pathway: Amino sugar and nucleotide sugar metabolism - Francisella tularensis subsp. holarctica OSU18
KEGG pathway fth00520
Organism: Francisella tularensis subsp. holarctica OSU18 (Prokaryotes > Bacteria > other Gammaproteobacteria > Francisella)
Projected from a reference pathway through KEGG orthologs, so not all of it need apply to this organism.
Class: Metabolism > Glycan biosynthesis and metabolism

UDP-MurNAc biosynthesis, Fru-6P => UDP-MurNAc (module M00995, complete in this genome)
Step 1: D-Fructose 6-phosphate => D-Glucosamine 6-phosphate. L-Glutamine + D-Fructose 6-phosphate <=> L-Glutamate + D-Glucosamine 6-phosphate (R00768, EC 2.6.1.16). Catalysed by glutamine---fructose-6-phosphate transaminase (isomerizing): glmS (FTH_0451), FTH_0852.
Step 2: D-Glucosamine 6-phosphate <=> alpha-D-Glucosamine 1-phosphate. alpha-D-Glucosamine 1-phosphate <=> D-Glucosamine 6-phosphate (R02060, EC 5.4.2.10). Catalysed by phosphoglucosamine mutase: mrsA (FTH_1717).
Step 3: alpha-D-Glucosamine 1-phosphate => N-Acetyl-alpha-D-glucosamine 1-phosphate. Acetyl-CoA + alpha-D-Glucosamine 1-phosphate <=> CoA + N-Acetyl-alpha-D-glucosamine 1-phosphate (R05332, EC 2.3.1.157). Catalysed by bifunctional UDP-N-acetylglucosamine pyrophosphorylase / glucosamine-1-phosphate N-acetyltransferase: glmU (FTH_0450).
Step 4: N-Acetyl-alpha-D-glucosamine 1-phosphate => UDP-N-acetyl-alpha-D-glucosamine. UTP + N-Acetyl-alpha-D-glucosamine 1-phosphate <=> Diphosphate + UDP-N-acetyl-alpha-D-glucosamine (R00416, EC 2.7.7.23). Catalysed by bifunctional UDP-N-acetylglucosamine pyrophosphorylase / glucosamine-1-phosphate N-acetyltransferase: glmU.
Step 5: UDP-N-acetyl-alpha-D-glucosamine => UDP-N-acetyl-3-(1-carboxyvinyl)-D-glucosamine. Phosphoenolpyruvate + UDP-N-acetyl-alpha-D-glucosamine <=> UDP-N-acetyl-3-(1-carboxyvinyl)-D-glucosamine + Orthophosphate (R00660, EC 2.5.1.7). Catalysed by UDP-N-acetylglucosamine 1-carboxyvinyltransferase: murA (FTH_0406).
Step 6: UDP-N-acetyl-3-(1-carboxyvinyl)-D-glucosamine => UDP-N-acetylmuramate. UDP-N-acetylmuramate + NAD+ <=> UDP-N-acetyl-3-(1-carboxyvinyl)-D-glucosamine + NADH + H+ (R03191, EC 1.3.1.98). Catalysed by UDP-N-acetylmuramate dehydrogenase: murB (FTH_0405). Alternatively: UDP-N-acetylmuramate + NADP+ <=> UDP-N-acetyl-3-(1-carboxyvinyl)-D-glucosamine + NADPH + H+ (R03192, EC 1.3.1.98). Catalysed by UDP-N-acetylmuramate dehydrogenase: murB.

UDP-Glc biosynthesis, Glc => UDP-Glc (module M00549, complete in this genome)
Step 1: alpha-D-Glucose => alpha-D-Glucose 6-phosphate. ATP + alpha-D-Glucose <=> ADP + alpha-D-Glucose 6-phosphate (R01786, EC 2.7.1.2). Catalysed by glucokinase: glk (FTH_0396); glucokinase: FTH_1480, FTH_1250.
Step 2: alpha-D-Glucose 6-phosphate <=> D-Glucose 1-phosphate. D-Glucose 1-phosphate <=> alpha-D-Glucose 6-phosphate (R00959, EC 5.4.2.2). Catalysed by phosphoglucomutase: pgm (FTH_0482).
Step 3: D-Glucose 1-phosphate <=> UDP-glucose. UTP + D-Glucose 1-phosphate <=> Diphosphate + UDP-glucose (R00289, EC 2.7.7.9). Catalysed by UTP--glucose-1-phosphate uridylyltransferase: galU (FTH_1320).

GDP-Man biosynthesis, Fru-6P => GDP-Man (module M01000, complete in this genome)
Step 1: D-Fructose 6-phosphate <=> D-Mannose 6-phosphate. D-Mannose 6-phosphate <=> D-Fructose 6-phosphate (R00772, EC 5.3.1.8). Catalysed by mannose-6-phosphate isomerase: FTH_0376.
Step 2: D-Mannose 6-phosphate <=> D-Mannose 1-phosphate (R01818, EC 5.4.2.8). Catalysed by phosphomannomutase: manB (FTH_0610).
Step 3: D-Mannose 1-phosphate <=> GDP-mannose. GTP + D-Mannose 1-phosphate <=> Diphosphate + GDP-mannose (R00885, EC 2.7.7.13). Catalysed by mannose-1-phosphate guanylyltransferase: manC (FTH_0609).

UDP-Gal biosynthesis, Gal => UDP-Gal (module M00554, complete in this genome)
Step 1: alpha-D-Galactose => alpha-D-Galactose 1-phosphate. ATP + alpha-D-Galactose <=> ADP + alpha-D-Galactose 1-phosphate (R01092, EC 2.7.1.6). Catalysed by galactokinase: galK (FTH_1359).
Step 2: alpha-D-Galactose 1-phosphate <=> UDP-alpha-D-galactose. UDP-glucose + alpha-D-Galactose 1-phosphate <=> D-Glucose 1-phosphate + UDP-alpha-D-galactose (R00955, EC 2.7.7.12). Catalysed by UDPglucose--hexose-1-phosphate uridylyltransferase: galT (FTH_1358).

Further reactions
  UDP-glucose <=> UDP-alpha-D-galactose (R00291, EC 5.1.3.2). Catalysed by UDP-glucose 4-epimerase: galE (FTH_1393).
  UDP-N-acetyl-alpha-D-glucosamine <=> UDP-N-acetyl-D-galactosamine (R00418, EC 5.1.3.7). Catalysed by UDP-N-acetylglucosamine/UDP-N-acetyl-alpha-D-glucosaminouronate 4-epimerase: FTH_0597.
  Chitin => N-Acetyl-D-glucosamine. Chitin + H2O <=> N-Acetyl-D-glucosamine + Chitin (R01206, EC 3.2.1.14). Catalysed by chitinase: FTH_0088, FTH_1471.
  N-Acetyl-D-glucosamine 6-phosphate => D-Glucosamine 6-phosphate. N-Acetyl-D-glucosamine 6-phosphate + H2O <=> D-Glucosamine 6-phosphate + Acetate (R02059, EC 3.5.1.25). Catalysed by N-acetylglucosamine-6-phosphate deacetylase: nagA (FTH_0780).
  Chitin => Chitobiose. Chitin + H2O <=> Chitobiose + Chitin (R02334, EC 3.2.1.14). Catalysed by chitinase: FTH_0088, FTH_1471.
  Chitobiose => N-Acetyl-D-glucosamine. Chitobiose + H2O <=> 2 N-Acetyl-D-glucosamine (R00022, EC 3.2.1.52). Catalysed by beta-N-acetylhexosaminidase: FTH_1254, FTH_0545.
  N-Acetylmuramic acid 6-phosphate <=> N-Acetyl-D-glucosamine 6-phosphate. (R)-Lactate + N-Acetyl-D-glucosamine 6-phosphate <=> N-Acetylmuramic acid 6-phosphate + H2O (R08555, EC 4.2.1.126). Catalysed by N-acetylmuramic acid 6-phosphate etherase: FTH_0299.
  alpha-D-Glucose 6-phosphate <=> beta-D-Fructose 6-phosphate (R02740, EC 5.3.1.9). Catalysed by glucose-6-phosphate isomerase: pgi (FTH_1430).
  alpha-D-Glucose 6-phosphate <=> D-Fructose 6-phosphate (R13199, EC 5.3.1.9). Catalysed by glucose-6-phosphate isomerase: pgi.
  D-Glucose 1-phosphate <=> ADP-glucose. ATP + D-Glucose 1-phosphate <=> Diphosphate + ADP-glucose (R00948, EC 2.7.7.27). Catalysed by glucose-1-phosphate adenylyltransferase: glgC (FTH_0483).
  D-Fructose => D-Fructose 6-phosphate. ATP + D-Fructose <=> ADP + D-Fructose 6-phosphate (R00760, EC 2.7.1.4). Catalysed by fructokinase: FTH_1446.

Other genes on the map
  wecC (FTH_0596): ECA biosynthesis protein [K02474; EC 1.1.1.136, 1.1.1.-]
  FTH_0592: dTDP-glucose 4,6-dehydratase [K15912; EC 4.2.1.135]

Modules complete in this genome
  UDP-Glc biosynthesis, Glc => UDP-Glc (M00549)
  UDP-Gal biosynthesis, Gal => UDP-Gal (M00554)
  UDP-GlcNAc biosynthesis, prokaryotes, Fru-6P => UDP-GlcNAc (M00909)
  UDP-MurNAc biosynthesis, Fru-6P => UDP-MurNAc (M00995)
  GDP-Man biosynthesis, Fru-6P => GDP-Man (M01000)
